Lactobacillus reuteri strain KLR3005 (Tjmoutinho/Lactobacillus): alpha-Linolenic acid metabolism
Organism: Limosilactobacillus reuteri
3 reactions and 1 gene.
The model file names no subsystems; reactions are grouped by the subsystem or pathway that their identifiers have in BiGG, VMH, KEGG or MetaCyc, so a group may be only a fragment of its pathway.

- NAD + 3-Hydroxy-OPC8-CoA <-> NADH + H+ + 3-Oxo-OPC8-CoA in the cytosol. rxn07680 (EC 1.1.1.211, 1.1.1.35), encoded by 1598_._302_._peg_._1932.
- NAD + 3-Hydroxy-OPC4-CoA <-> NADH + H+ + 3-Oxo-OPC4-CoA in the cytosol. rxn07688 (EC 1.1.1.211, 1.1.1.35), encoded by 1598_._302_._peg_._1932.
- NAD + 3-Hydroxy-OPC6-CoA <-> NADH + H+ + 3-Oxo-OPC6-CoA in the cytosol. rxn07684 (EC 1.1.1.211, 1.1.1.35), encoded by 1598_._302_._peg_._1932.